guanine and guanosine salvage in Brevundimonas naejangsanensis
Subsystem of Brevundimonas-naejangsanensis (paromita98/RECONSTRUCTION-OF-GENOME-SCALE-METABOLIC-MODEL), a genome-scale metabolic model of Brevundimonas naejangsanensis. It holds 18 reactions.

1. Adenosine:phosphate alpha-D-ribosyltransferase, EC 2.4.2.1
   Phosphate + Adenosine ⇌ Adenine + Ribose 1-phosphate  (cytosol)

2. AMP:diphosphate phospho-D-ribosyltransferase, EC 2.4.2.8
   Adenine + PRPP → PPi + H+ + AMP  (cytosol)

3. Deoxyadenosine:orthophosphate ribosyltransferase, EC 2.4.2.1
   Phosphate + Deoxyadenosine ⇌ Adenine + deoxyribose-1-phosphate  (cytosol)

4. Deoxyguanosine:orthophosphate ribosyltransferase, EC 2.4.2.1
   Phosphate + Deoxyguanosine ⇌ Guanine + deoxyribose-1-phosphate  (cytosol)

5. GMP:diphosphate 5-phospho-alpha-D-ribosyltransferase, EC 2.4.2.8
   PRPP + Guanine → PPi + H+ + GMP  (cytosol)

6. guanosine:phosphate alpha-D-ribosyltransferase, EC 2.4.2.1
   Phosphate + Guanosine ⇌ Ribose 1-phosphate + Guanine  (cytosol)

7. inosine:phosphate alpha-D-ribosyltransferase, EC 2.4.2.1
   Phosphate + Inosine ⇌ Ribose 1-phosphate + HYXN  (cytosol)

8. IMP:diphosphate phospho-D-ribosyltransferase, EC 2.4.2.8
   PRPP + HYXN → PPi + H+ + IMP  (cytosol)

9. Deoxyinosine:orthophosphate ribosyltransferase, EC 2.4.2.1
   Phosphate + Deoxyinosine ⇌ HYXN + deoxyribose-1-phosphate  (cytosol)

10. deoxyuridine:orthophosphate 2-deoxy-D-ribosyltransferase, EC 2.4.2.1
   Phosphate + Deoxyuridine ⇌ Uracil + deoxyribose-1-phosphate  (cytosol)

11. purine-nucleoside:phosphate ribosyltransferase, EC 2.4.2.1
   Phosphate + Nebularine ⇌ Ribose 1-phosphate + Purine  (cytosol)

12. N-Ribosylnicotinamide:orthophosphate ribosyltransferase, EC 2.4.2.1
   Phosphate + N-Ribosylnicotinamide → H+ + Nicotinamide + Ribose 1-phosphate  (cytosol)

13. Nicotinate D-ribonucleoside:orthophosphate ribosyltransferase, EC 2.4.2.1
   Phosphate + Nicotinate D-ribonucleoside → H+ + Ribose 1-phosphate + Niacin  (cytosol)

14. Xanthosine:orthophosphate ribosyltransferase, EC 2.4.2.1
   Phosphate + Xanthosine → Ribose 1-phosphate + XAN  (cytosol)

15. XMP:pyrophosphate phosphoribosyltransferase, EC 2.4.2.8
   PRPP + XAN → PPi + H+ + XMP  (cytosol)

16. 6-thioinosine 5'-monophosphate:diphosphate phospho-D-ribosyltransferase, EC 2.4.2.8
   PRPP + Mercaptopurine ⇌ PPi + 6-Thioinosine 5'-monophosphate  (cytosol)

17. 6-methylthiopurine 5'-monophosphate ribonucleotide:diphosphate phospho-D-ribosyltransferase, EC 2.4.2.8
   PRPP + 6-Methylmercaptopurine → PPi + 6-Methylthioinosine-5'-monophosphate  (cytosol)

18. 6-thioguanosine monophosphate:diphosphate phospho-D-ribosyltransferase, EC 2.4.2.8
   PRPP + Thioguanine ⇌ PPi + 6-Thioguanosine monophosphate  (cytosol)